One subsystem of Path2Models BMID000000142705, a genome-scale metabolic model of Bifidobacterium longum subsp. longum F8: 8 reactions and 6 genes.
The model assigns no subsystems; reactions are grouped by the KEGG pathway of their KEGG reaction, so a group may be only a fragment of its pathway. Arrows are two-way because the pipeline did not curate directions.

reaction | equation | compartment | EC | gene rule | PMID
ATP:thiamine-diphosphate phosphotransferase | Thiamin triphosphate + ADP <-> ATP + Thiamine diphosphate | intracellular | 2.7.4.15, 2.7.6.2 | BIL_07300 | -
ATP:thiamine diphosphotransferase | H(+) + AMP + Thiamine diphosphate <-> ATP + Thiamine | intracellular | 2.7.6.2 | BIL_07300 | -
Thiamin-triphosphate phosphohydrolase | Thiamin triphosphate + H2O <-> H(+) + Thiamine diphosphate + phosphate | intracellular | 3.6.1.28 | BIL_07300 | -
L-cysteine:[ThiI] sulfurtransferase | L-cysteine zwitterion + [Enzyme]-cysteine <-> L-alanine zwitterion + [Enzyme]-S-sulfanylcysteine | intracellular | 2.8.1.7 | BIL_07440 or BIL_10870 | -
ATP:4-amino-2-methyl-5-phosphomethylpyrimidine phosphotransferase | 2-Methyl-4-amino-5-hydroxymethylpyrimidine diphosphate + ADP <-> ATP + 4-amino-2-methyl-5-phosphonatomethylpyrimidine(2-) | intracellular | 2.7.4.7 | BIL_00420 | -
ATP:4-amino-5-hydroxymethyl-2-methylpyrimidine 5-phosphotransferase | H(+) + ADP + 4-amino-2-methyl-5-phosphonatomethylpyrimidine(2-) <-> ATP + 4-amino-5-hydroxymethyl-2-methylpyrimidine | intracellular | 2.7.1.49 | BIL_00420 | -
R03472 | 4-amino-5-hydroxymethyl-2-methylpyrimidine <-> 5-amino-1-(5-phosphonato-D-ribosyl)imidazol-3-ium | intracellular | - | BIL_00400 | -
1-Deoxy-D-xylulose-5-phosphate pyruvate-lyase (carboxylating) | H(+) + pyruvate + D-glyceraldehyde 3-phosphate <-> CO(2) + 1-deoxy-D-xylulose 5-phosphate(2-) | intracellular | 2.2.1.7 | BIL_13640 | -

Genes: BIL_07300, BIL_07440, BIL_10870, BIL_00400, BIL_00420, BIL_13640

Subsystem: Thiamine metabolism